One subsystem of output_orthofinder_from_CFT073 (PaulineGHG/aucomana), a genome-scale metabolic model of an organism or community that the file does not name: 3 reactions and 4 genes.

reaction | equation | compartment | EC | gene rule | PMID
Phosphoribosylaminoimidazole carboxylase | 5-amino-1-(5-phospho-D-ribosyl)imidazole-4-carboxylate + 2 H+ <=> 5-amino-1-(5-phospho-β-D-ribosyl)imidazole + CO2 | cytosol | - | (UTI89_C0551) or (UTI89_C0550) | -
Phosphoribosylaminoimidazole-succinocarboxamide synthase | ATP + L-aspartate + 5-amino-1-(5-phospho-D-ribosyl)imidazole-4-carboxylate => H+ + ADP + phosphate + 5'-phosphoribosyl-4-(N-succinocarboxamide)-5-aminoimidazole | cytosol | - | UTI89_C2803 | -
Adenylosuccinate lyase | 5'-phosphoribosyl-4-(N-succinocarboxamide)-5-aminoimidazole <=> 5-amino-1-(5-phospho-D-ribosyl)imidazole-4-carboxamide + fumarate | cytosol | - | UTI89_C1260 | -

Genes: UTI89_C1260, UTI89_C0551, UTI89_C0550, UTI89_C2803

Subsystem: inosine-5'-phosphate biosynthesis II